A KEGG organism pathway
Organism: Aegilops tauschii (wheat D) (Eukaryotes > Plants > Monocots > Grass family) (part 9 of 14)
Projected from a reference pathway through KEGG orthologs, so not all of it need apply to this organism.

[Further reactions]
  Glyoxylate <=> Glycolate. Glycolate + NADP+ <=> Glyoxylate + NADPH + H+ (R00465, EC 1.1.1.79). Catalysed by glyoxylate/hydroxypyruvate reductase: 109746609, 109746663, 109746729, 109751459, 109780462; glyoxylate/succinic semialdehyde reductase: 109737508, 109750521.
  (4R)-4-Hydroxy-2-oxoglutarate <=> L-erythro-4-Hydroxyglutamate. L-erythro-4-Hydroxyglutamate + 2-Oxoglutarate <=> (4R)-4-Hydroxy-2-oxoglutarate + L-Glutamate (R05052, EC 2.6.1.1). Catalysed by aspartate aminotransferase, chloroplastic: 109779498; aspartate aminotransferase, cytoplasmic: 109753696; aspartate aminotransferase, mitochondrial: 109732187, 109756119.
  L-erythro-4-Hydroxyglutamate <=> L-1-Pyrroline-3-hydroxy-5-carboxylate. L-1-Pyrroline-3-hydroxy-5-carboxylate + NAD+ + 2 H2O <=> L-erythro-4-Hydroxyglutamate + NADH + H+ (R04444, EC 1.2.1.88). Catalysed by 1-pyrroline-5-carboxylate dehydrogenase: 109732737.
  L-erythro-4-Hydroxyglutamate <=> L-1-Pyrroline-3-hydroxy-5-carboxylate. L-1-Pyrroline-3-hydroxy-5-carboxylate + NADP+ + 2 H2O <=> L-erythro-4-Hydroxyglutamate + NADPH + H+ (R04445, EC 1.2.1.88). Catalysed by 1-pyrroline-5-carboxylate dehydrogenase: 109732737.
  L-erythro-4-Hydroxyglutamate <=> L-4-Hydroxyglutamate semialdehyde. L-erythro-4-Hydroxyglutamate + NADH + H+ <=> L-4-Hydroxyglutamate semialdehyde + NAD+ + H2O (R05051, EC 1.2.1.88). Catalysed by 1-pyrroline-5-carboxylate dehydrogenase: 109732737.
  L-Serine + Glyoxylate <=> Glycine + Hydroxypyruvate. L-Serine + Pyruvate <=> Hydroxypyruvate + L-Alanine (R00585, EC 2.6.1.51). Catalysed by alanine-glyoxylate transaminase / serine-glyoxylate transaminase / serine-pyruvate transaminase: 109747472.
  Pyridoxine <=> Pyridoxine phosphate. ATP + Pyridoxine <=> ADP + Pyridoxine phosphate (R01909, EC 2.7.1.35). Catalysed by pyridoxine kinase: 109743713.
  Pyridoxine <=> Pyridoxine phosphate. Pyridoxine + Orthophosphate <=> Pyridoxine phosphate + H2O (R01911, EC 3.1.3.74). Catalysed by pyridoxal phosphate phosphatase PHOSPHO2: 109739137, 109747901.
  Glycine <=> L-Threonine. L-Threonine <=> Glycine + Acetaldehyde (R00751, EC 4.1.2.48). Catalysed by threonine aldolase: 109735079, 109742278, 109750068, 109759222.
  Hydrogen cyanide + L-Cysteine <=> 3-Cyano-L-alanine. L-Cysteine + Hydrogen cyanide <=> Hydrogen sulfide + 3-Cyano-L-alanine (R03524, EC 4.4.1.9). Catalysed by L-3-cyanoalanine synthase/ cysteine synthase: 109731680.
  3-Cyano-L-alanine <=> L-Aspartate. 3-Cyano-L-alanine + 2 H2O <=> L-Aspartate + Ammonia (R00486, EC 3.5.5.4). Catalysed by beta-cyano-L-alanine hydratase/nitrilase: 109746316, 109746318.
  Acetate <=> Acetyl adenylate. ATP + Acetate <=> Diphosphate + Acetyl adenylate (R00316, EC 6.2.1.1). Catalysed by acetyl-CoA synthetase: 109740012, 109755350; acetate/butyrate---CoA ligase: 109737755, 109737766, 109767198.
  Acetyl adenylate <=> Acetyl-CoA. Acetyl adenylate + CoA <=> AMP + Acetyl-CoA (R00236, EC 6.2.1.1). Catalysed by acetyl-CoA synthetase: 109740012, 109755350; acetate/butyrate---CoA ligase: 109737755, 109737766, 109767198.
  Acetaldehyde <=> Acetate. Acetaldehyde + NAD+ + H2O <=> Acetate + NADH + H+ (R00710, EC 1.2.1.3). Catalysed by aldehyde dehydrogenase (NAD+): 109736031, 109739528, 109740989, 109749016, 109760664, 109769924, 109785193; aldehyde dehydrogenase family 7 member A1: 109774117.
  (R)-Lactate <=> Methylglyoxal. (R)-Lactate <=> Methylglyoxal + H2O (R09796, EC 4.2.1.130). Catalysed by D-lactate dehydratase: 109758946, 109776890.
  Pyruvate <=> (R)-Lactate. (R)-Lactate + 2 Ferricytochrome c <=> Pyruvate + 2 Ferrocytochrome c + 2 H+ (R00197, EC 1.1.2.4). Catalysed by D-lactate dehydrogenase (cytochrome): 109758494, 109784798.
  Acetyl phosphate <=> Acetate. Acetyl phosphate + H2O <=> Acetate + Orthophosphate (R00317, EC 3.6.1.7). Catalysed by acylphosphatase: 109740881, 109740883.
  Pyruvate <=> Acetyl-CoA. Pyruvate + CoA + NAD+ <=> Acetyl-CoA + CO2 + NADH + H+ (R00209, EC 1.2.1.104). Catalysed by pyruvate dehydrogenase E1 component subunit alpha: 109733828, 109773255, 109773352; pyruvate dehydrogenase E1 component subunit beta: 109736067, 109774306, 109781787, 109785355; dihydrolipoyl dehydrogenase: 109767106, 109767658, 109770946; pyruvate dehydrogenase E2 component (dihydrolipoyllysine-residue acetyltransferase): 109737392, 109750610, 109752264, 109766151, 109772031, 109784254.
  Pyruvate <=> (S)-Lactate. (S)-Lactate + NAD+ <=> Pyruvate + NADH + H+ (R00703, EC 1.1.1.27). Catalysed by L-lactate dehydrogenase: 109759088, 109774746, 109780092.
  Pyruvate <=> L-Cysteine. L-Cysteine + H2O <=> Hydrogen sulfide + Pyruvate + Ammonia (R00782, EC 4.4.1.13, 4.4.1.28). Catalysed by cysteine-S-conjugate beta-lyase: 109745711; L-cysteine desulfhydrase: 109769734, 109784901.
  L-Cystine <=> Thiocysteine. L-Cystine + H2O <=> Pyruvate + Ammonia + Thiocysteine (R02408, EC 4.4.1.13). Catalysed by cysteine-S-conjugate beta-lyase: 109745711.
  L-Cysteate <=> 3-Sulfopyruvate. L-Cysteate + 2-Oxoglutarate <=> 3-Sulfopyruvate + L-Glutamate (R02433, EC 2.6.1.1). Catalysed by aspartate aminotransferase, chloroplastic: 109779498; aspartate aminotransferase, cytoplasmic: 109753696; aspartate aminotransferase, mitochondrial: 109732187, 109756119.
  Pyruvate <=> Mercaptopyruvate. Mercaptopyruvate + Thioredoxin <=> Hydrogen sulfide + Pyruvate + Thioredoxin disulfide (R03105, EC 2.8.1.2). Catalysed by thiosulfate/3-mercaptopyruvate sulfurtransferase: 109741506, 109743171, 109776073, 109776074, 109781093.
  D-Cysteine <=> Pyruvate. D-Cysteine + H2O <=> Hydrogen sulfide + Ammonia + Pyruvate (R01874, EC 4.4.1.15). Catalysed by D-cysteine desulfhydrase: 109741455, 109755066, 109772462.
  3-Sulfinylpyruvate <=> 3-Sulfino-L-alanine. 3-Sulfino-L-alanine + 2-Oxoglutarate <=> 3-Sulfinylpyruvate + L-Glutamate (R02619, EC 2.6.1.1). Catalysed by aspartate aminotransferase, chloroplastic: 109779498; aspartate aminotransferase, cytoplasmic: 109753696; aspartate aminotransferase, mitochondrial: 109732187, 109756119.
  L-Cysteine + [Enzyme]-cysteine <=> [Enzyme]-S-sulfanylcysteine. [Enzyme]-cysteine + L-Cysteine <=> [Enzyme]-S-sulfanylcysteine + L-Alanine (R07460, EC 2.8.1.7). Catalysed by cysteine desulfurase: 109751129.
  3-Sulfino-L-alanine <=> Hypotaurine. 3-Sulfino-L-alanine <=> Hypotaurine + CO2 (R02466, EC 4.1.1.15). Catalysed by glutamate decarboxylase: 109733272, 109740654, 109743840, 109747718, 109751606, 109763691, 109775662, 109777187.
  Taurine <=> L-Cysteate. L-Cysteate <=> Taurine + CO2 (R01682, EC 4.1.1.15). Catalysed by glutamate decarboxylase: 109733272, 109740654, 109743840, 109747718, 109751606, 109763691, 109775662, 109777187.
  Hypotaurine <=> Taurine. Hypotaurine + NADPH + H+ + Oxygen <=> Taurine + NADP+ + H2O (R12959, EC 1.8.1.-). Catalysed by dimethylaniline monooxygenase (N-oxide forming) / hypotaurine monooxygenase: 109734060, 109734066, 109738317, 109742912, 109751035, 109774790, 109774817, 109774818, 109774820, 109774830, 109779581, 109779582, 109779583, 109779585, 109779586, 109782061, 109783416, 109785629, 109786023.
  Mercaptopyruvate <=> L-Cysteine. L-Cysteine + 2-Oxoglutarate <=> Mercaptopyruvate + Glutamate (R00896, EC 2.6.1.1). Catalysed by aspartate aminotransferase, chloroplastic: 109779498; aspartate aminotransferase, cytoplasmic: 109753696; aspartate aminotransferase, mitochondrial: 109732187, 109756119.
  Phosphoenolpyruvate <=> Pyruvate. Nucleoside triphosphate + Pyruvate <=> NDP + Phosphoenolpyruvate (R02320, EC 2.7.1.40). Catalysed by pyruvate kinase: 109735713, 109739226, 109749741, 109756899, 109761051, 109768051, 109774728, 109782805, 109783500, 109786565.
  Oxaloacetate <=> L-Aspartate. L-Aspartate + H2O + Oxygen <=> Oxaloacetate + Ammonia + Hydrogen peroxide (R00357, EC 1.4.3.16). Catalysed by L-aspartate oxidase: 109759897.
  Glyoxylate <=> Glycolate. Glycolate + NAD+ <=> Glyoxylate + NADH + H+ (R00717, EC 1.1.1.29). Catalysed by glycerate dehydrogenase: 109767931.
  2-Oxoglutarate <=> Succinyl-CoA. 2-Oxoglutarate + CoA + NAD+ <=> Succinyl-CoA + CO2 + NADH + H+ (R08549, EC 1.2.1.105). Catalysed by 2-oxoglutarate dehydrogenase E1 component: 109731841, 109743671; dihydrolipoyl dehydrogenase: 109767106, 109767658, 109770946; 2-oxoglutarate dehydrogenase E2 component (dihydrolipoamide succinyltransferase): 109744323, 109778526.
  trans,trans-Farnesyl diphosphate <=> Squalene. 2 trans,trans-Farnesyl diphosphate + NADPH + H+ <=> Squalene + 2 Diphosphate + NADP+ (R06223, EC 2.5.1.21). Catalysed by farnesyl-diphosphate farnesyltransferase: 109770541.
  Lanosterol <=> 4,4-Dimethyl-5alpha-cholesta-8,14,24-trien-3beta-ol. Lanosterol + 6 Reduced ferredoxin + 6 H+ + 3 Oxygen <=> 4,4-Dimethyl-5alpha-cholesta-8,14,24-trien-3beta-ol + Formate + 6 Oxidized ferredoxin + 4 H2O (R12323, EC 1.14.15.36). Catalysed by sterol 14alpha-demethylase: 109733821, 109738711, 109739759, 109743781, 109745900, 109746137, 109748891, 109751861, 109756453, 109756454, 109756455, 109759247, 109759248, 109759250, 109759976, 109770960, 109772803, 109777128, 109782869, 109787201.
  Zymosterol <=> 5alpha-Cholesta-7,24-dien-3beta-ol (R04804, EC 5.3.3.5). Catalysed by cholestenol Delta-isomerase: 109759243, 109759246, 109776763.
  Desmosterol <=> Cholesterol. Cholesterol + NADP+ <=> Desmosterol + H+ + NADPH (R01457, EC 1.3.1.72). Catalysed by Delta24-sterol reductase: 109760115.
  7-Dehydrodesmosterol <=> 7-Dehydrocholesterol. 7-Dehydrodesmosterol + NADPH + H+ <=> 7-Dehydrocholesterol + NADP+ (R07507, EC 1.3.1.72). Catalysed by Delta24-sterol reductase: 109760115.
  Lathosterol <=> 5alpha-Cholesta-7,24-dien-3beta-ol. Lathosterol + NADP+ <=> 5alpha-Cholesta-7,24-dien-3beta-ol + NADPH + H+ (R05703, EC 1.3.1.72). Catalysed by Delta24-sterol reductase: 109760115.
  2-Methylpropanoyl-CoA <=> 2-Methylprop-2-enoyl-CoA. 2-Methylpropanoyl-CoA + Acceptor <=> 2-Methylprop-2-enoyl-CoA + Reduced acceptor (R02661, EC 1.3.8.7). Catalysed by acyl-CoA dehydrogenase: 109781256.
  2-Methylprop-2-enoyl-CoA <=> (S)-3-Hydroxyisobutyryl-CoA. 2-Methylprop-2-enoyl-CoA + H2O <=> (S)-3-Hydroxyisobutyryl-CoA (R04224, EC 4.2.1.17). Catalysed by enoyl-CoA hydratase: 109731902.
  (S)-3-Hydroxyisobutyryl-CoA <=> (S)-3-Hydroxyisobutyrate. (S)-3-Hydroxyisobutyryl-CoA + H2O <=> CoA + (S)-3-Hydroxyisobutyrate (R05064, EC 3.1.2.4). Catalysed by 3-hydroxyisobutyryl-CoA hydrolase: 109745834, 109752916, 109770172, 109781069.
  (S)-3-Hydroxyisobutyrate <=> (S)-Methylmalonate semialdehyde. (S)-3-Hydroxyisobutyrate + NAD+ <=> (S)-Methylmalonate semialdehyde + NADH + H+ (R05066, EC 1.1.1.31). Catalysed by 3-hydroxyisobutyrate dehydrogenase: 109744739, 109745021, 109779368; 3-hydroxyisobutyrate/3-hydroxypropionate dehydrogenase: 109781405.
  (S)-Methylmalonate semialdehyde <=> Propanoyl-CoA. (S)-Methylmalonate semialdehyde + CoA + NAD+ <=> Propanoyl-CoA + CO2 + NADH + H+ (R00935, EC 1.2.1.27). Catalysed by malonate-semialdehyde dehydrogenase (acetylating) / methylmalonate-semialdehyde dehydrogenase: 109736828.
  (S)-Methylmalonate semialdehyde <=> Methylmalonate. (S)-Methylmalonate semialdehyde + NAD+ + H2O <=> Methylmalonate + NADH + H+ (R03869, EC 1.2.1.3). Catalysed by aldehyde dehydrogenase (NAD+): 109736031, 109739528, 109740989, 109749016, 109760664, 109769924, 109785193; aldehyde dehydrogenase family 7 member A1: 109774117.
  2-Methylpropanoyl-CoA <=> [Dihydrolipoyllysine-residue (2-methylpropanoyl)transferase] S-(2-methylpropanoyl)dihydrolipoyllysine. 2-Methylpropanoyl-CoA + Enzyme N6-(dihydrolipoyl)lysine <=> CoA + [Dihydrolipoyllysine-residue (2-methylpropanoyl)transferase] S-(2-methylpropanoyl)dihydrolipoyllysine (R02662, EC 2.3.1.168). Catalysed by 2-oxoisovalerate dehydrogenase E2 component (dihydrolipoyl transacylase): 109772738.
  (9Z,12Z,15Z)-Octadecatrienoic acid <=> Phosphatidylcholine. Phosphatidylcholine + H2O <=> 1-Acyl-sn-glycero-3-phosphocholine + (9Z,12Z,15Z)-Octadecatrienoic acid (R07859, EC 3.1.1.4). Catalysed by secretory phospholipase A2: 109780742; TAG lipase / steryl ester hydrolase / phospholipase A2 / LPA acyltransferase: 109745312, 109784727.
  Phosphatidylcholine <=> Phosphatidate. Phosphatidylcholine + H2O <=> Phosphatidate + Choline (R01310, EC 3.1.4.4). Catalysed by phospholipase D1/2: 109735067, 109735812, 109738906, 109745354, 109752875, 109757341, 109761343, 109761352, 109761476, 109763387, 109763403, 109765171, 109768018, 109771434, 109773406, 109777211, 109780953; phospholipase D3/4: 109746810.
  (9Z,12Z,15Z)-Octadecatrienoic acid <=> Phosphatidylcholine. Phosphatidylcholine + H2O <=> 2-Acyl-sn-glycero-3-phosphocholine + (9Z,12Z,15Z)-Octadecatrienoic acid (R07860, EC 3.1.1.32). Catalysed by phospholipase A1: 109762085, 109762087, 109771936.
  Phenylpyruvate <=> 2-Hydroxyphenylacetate. Phenylpyruvate + Oxygen <=> 2-Hydroxyphenylacetate + CO2 (R01372, EC 1.13.11.27). Catalysed by 4-hydroxyphenylpyruvate dioxygenase: 109735805, 109785265.
  Phenylpyruvate <=> 2-Hydroxy-3-phenylpropenoate (R01378, EC 5.3.2.1). Catalysed by phenylpyruvate tautomerase: 109734531, 109735416.
  2-Phenylacetamide <=> Phenylacetic acid. 2-Phenylacetamide + H2O <=> Phenylacetic acid + Ammonia (R02540, EC 3.5.1.4). Catalysed by amidase: 109734607, 109739374, 109739882, 109745260, 109752460, 109752462, 109752481, 109752482, 109752483, 109759072.
  3-Fumarylpyruvate <=> Fumarate + Pyruvate. 3-Fumarylpyruvate + H2O <=> Fumarate + Pyruvate (R01085, EC 3.7.1.5). Catalysed by acylpyruvate hydrolase: 109762923, 109786576.
  L-Phenylalanine <=> Phenethylamine. L-Phenylalanine <=> Phenethylamine + CO2 (R00699, EC 4.1.1.28). Catalysed by aromatic-L-amino-acid/L-tryptophan decarboxylase: 109734067, 109739063, 109745201, 109748394, 109749033, 109749204, 109751651, 109754049, 109756139, 109756159, 109758274, 109759289, 109759294, 109760837, 109781101, 109782055, 109783548, 109783549.
  L-Tyrosine + 3,4-Dihydroxy-L-phenylalanine <=> Dopaquinone. 3,4-Dihydroxy-L-phenylalanine + L-Tyrosine + Oxygen <=> Dopaquinone + 3,4-Dihydroxy-L-phenylalanine + H2O (R02078, EC 1.10.3.1). Catalysed by polyphenol oxidase: 109735375, 109747401, 109762318, 109762325.
  3-(4-Hydroxyphenyl)pyruvate <=> 2-Hydroxy-3-(4-hydroxyphenyl)propenoate (R03342, EC 5.3.2.1). Catalysed by phenylpyruvate tautomerase: 109734531, 109735416.
  Mandelonitrile <=> Hydrogen cyanide. Mandelonitrile <=> Hydrogen cyanide + Benzaldehyde (R01767, EC 4.1.2.10). Catalysed by (R)-mandelonitrile lyase: 109783110.
  Mandelonitrile <=> Prunasin. Prunasin + H2O <=> Mandelonitrile + D-Glucose (R02558, EC 3.2.1.21). Catalysed by beta-glucosidase: 109731643, 109731695, 109733550, 109734276, 109736179, 109736180, 109736184, 109736185, 109736186, 109737733, 109742734, 109754940, 109762056, 109762064, 109762067, 109762068, 109762074, 109763347, 109763984, 109766417, 109767240, 109767765, 109771218, 109771219, 109771504, 109773704, 109775929, 109779807, 109779811, 109786352; beta-glucosidase: 109733563, 109734275, 109736825, 109740315, 109745611, 109745612, 109745613, 109745616, 109755471, 109757094, 109772565; beta-glucosidase: 109739841, 109741190, 109741191, 109741564, 109741565, 109751652, 109758908, 109759723, 109768548, 109768845, 109774204, 109777228.
  Prunasin <=> Amygdalin. Prunasin + D-Glucose <=> Amygdalin + H2O (R02985, EC 3.2.1.21). Catalysed by beta-glucosidase: 109731643, 109731695, 109733550, 109734276, 109736179, 109736180, 109736184, 109736185, 109736186, 109737733, 109742734, 109754940, 109762056, 109762064, 109762067, 109762068, 109762074, 109763347, 109763984, 109766417, 109767240, 109767765, 109771218, 109771219, 109771504, 109773704, 109775929, 109779807, 109779811, 109786352; beta-glucosidase: 109733563, 109734275, 109736825, 109740315, 109745611, 109745612, 109745613, 109745616, 109755471, 109757094, 109772565; beta-glucosidase: 109739841, 109741190, 109741191, 109741564, 109741565, 109751652, 109758908, 109759723, 109768548, 109768845, 109774204, 109777228.
  Caffeate <=> Caffeoyl-CoA. ATP + Caffeate + CoA <=> AMP + Diphosphate + Caffeoyl-CoA (R01943, EC 6.2.1.12). Catalysed by 4-coumarate--CoA ligase: 109733659, 109738097, 109739271, 109741493, 109754527, 109754969, 109755182, 109755186, 109755189, 109781052, 109781054, 109783113, 109784645.
  Caffeoyl-CoA <=> Eriodictyol chalcone. Caffeoyl-CoA + 3 Malonyl-CoA <=> Eriodictyol chalcone + 4 CoA + 3 CO2 (R07988, EC 2.3.1.74). Catalysed by chalcone synthase: 109739868, 109739869, 109743740, 109743836, 109752472, 109752473, 109752474, 109758766, 109768285, 109768286, 109775495, 109775497, 109775499, 109775501, 109780460, 109787049, 120970793.
  Eriodictyol <=> Taxifolin. Eriodictyol + 2-Oxoglutarate + Oxygen <=> Taxifolin + Succinate + CO2 (R03640, EC 1.14.11.9). Catalysed by naringenin 3-dioxygenase: 109770765.
  Taxifolin <=> Quercetin. Taxifolin + 2-Oxoglutarate + Oxygen <=> Quercetin + Succinate + CO2 + H2O (R02160, EC 1.14.20.6). Catalysed by flavonol synthase: 109764595, 109768154, 109784747.
  Isoquercitrin <=> Rutin. Isoquercitrin + UDP-L-rhamnose <=> Rutin + UDP (R04900, EC 2.4.1.159). Catalysed by flavonol-3-O-glucoside L-rhamnosyltransferase: 109761553.
  Quercetin <=> Isoquercitrin. Isoquercitrin + H2O <=> Quercetin + beta-D-Glucose (R13065, EC 3.2.1.21). Catalysed by beta-glucosidase: 109733563, 109734275, 109736825, 109740315, 109745611, 109745612, 109745613, 109745616, 109755471, 109757094, 109772565; beta-glucosidase: 109739841, 109741190, 109741191, 109741564, 109741565, 109751652, 109758908, 109759723, 109768548, 109768845, 109774204, 109777228.
  Taxifolin <=> Dihydrokaempferol. Dihydrokaempferol + [Reduced NADPH---hemoprotein reductase] + Oxygen <=> Taxifolin + [Oxidized NADPH---hemoprotein reductase] + H2O (R03124, EC 1.14.14.82). Catalysed by flavonoid 3'-monooxygenase: 109737789, 109767455, 109773560.
  Dihydrokaempferol <=> cis-3,4-Leucopelargonidin. cis-3,4-Leucopelargonidin + 2-Oxoglutarate + Oxygen <=> Dihydrokaempferol + Succinate + CO2 + H2O (R06540, EC 1.14.20.4). Catalysed by anthocyanidin synthase: 109756683.
  Ferulate <=> Feruloyl-CoA. ATP + Ferulate + CoA <=> AMP + Diphosphate + Feruloyl-CoA (R02194, EC 6.2.1.12). Catalysed by 4-coumarate--CoA ligase: 109733659, 109738097, 109739271, 109741493, 109754527, 109754969, 109755182, 109755186, 109755189, 109781052, 109781054, 109783113, 109784645.
  5-Hydroxyferuloyl-CoA <=> 5-Hydroxyconiferaldehyde. 5-Hydroxyferuloyl-CoA + NADPH + H+ <=> 5-Hydroxyconiferaldehyde + CoA + NADP+ (R06569, EC 1.2.1.44). Catalysed by cinnamoyl-CoA reductase: 109739714, 109745831, 109746934, 109754250, 109760091, 109760092, 109760607, 109761766, 109761768, 109761769, 109768977, 109774003, 109780729, 109780731, 109781309.
  5-Hydroxyferuloyl-CoA <=> Sinapoyl-CoA. 5-Hydroxyferuloyl-CoA + S-Adenosyl-L-methionine <=> Sinapoyl-CoA + S-Adenosyl-L-homocysteine (R06578, EC 2.1.1.104). Catalysed by caffeoyl-CoA O-methyltransferase: 109737569, 109744502, 109746743, 109771777, 109786071.
  Sinapoyl-CoA <=> Sinapoyl aldehyde. Sinapoyl aldehyde + CoA + NADP+ <=> Sinapoyl-CoA + NADPH + H+ (R02220, EC 1.2.1.44). Catalysed by cinnamoyl-CoA reductase: 109739714, 109745831, 109746934, 109754250, 109760091, 109760092, 109760607, 109761766, 109761768, 109761769, 109768977, 109774003, 109780729, 109780731, 109781309.
  Ferulate <=> 5-Hydroxyferulic acid. Ferulate + NADPH + H+ + Oxygen <=> 5-Hydroxyferulic acid + NADP+ + H2O (R07440, EC 1.14.13.-). Catalysed by ferulate-5-hydroxylase: 109737080, 109747994, 109756883, 109759760, 109761842, 109766437, 109775340, 109783755, 109786811.
  Sinapate <=> Sinapoyl-CoA. ATP + Sinapate + CoA <=> AMP + Diphosphate + Sinapoyl-CoA (R02221, EC 6.2.1.12). Catalysed by 4-coumarate--CoA ligase: 109733659, 109738097, 109739271, 109741493, 109754527, 109754969, 109755182, 109755186, 109755189, 109781052, 109781054, 109783113, 109784645.
  5-Hydroxyferulic acid <=> 5-Hydroxyferuloyl-CoA. 5-Hydroxyferulic acid + CoA + ATP <=> 5-Hydroxyferuloyl-CoA + AMP + Diphosphate (R06583, EC 6.2.1.12). Catalysed by 4-coumarate--CoA ligase: 109733659, 109738097, 109739271, 109741493, 109754527, 109754969, 109755182, 109755186, 109755189, 109781052, 109781054, 109783113, 109784645.
  4-Coumaryl alcohol <=> p-Hydroxyphenyl lignin (R04007, EC 1.11.1.7). Catalysed by peroxidase: 109732167, 109732170, 109732171, 109732175, 109732182, 109732184, 109732185, 109732442, 109732522, 109732865, 109733229, 109733839, 109735019, 109735344, 109735345, 109736533, 109736543, 109736544, 109736545, 109736587, 109736588, 109736835, 109737014, 109737931, 109737933, 109737934, 109737935, 109738022, 109738072, 109738131, 109738142, 109739222, 109739311, 109739314, 109739315, 109739516, 109739545, 109739993, 109740055, 109740214, 109740217, 109740224, 109740456, 109740466, 109740563, 109740665, 109740864, 109740867, 109742106, 109743486, 109743488, 109743490, 109745178, 109746385, 109747292, 109747293, 109747407, 109747435, 109747437, 109747439, 109747441, 109747442, 109747444, 109747575, 109747576, 109747577, 109747636, 109747983, 109748240, 109748241, 109748599, 109749149, 109749235, 109749578, 109749967, 109750245, 109750248, 109750249, 109750767, 109751238, 109751294, 109752808, 109752810, 109752811, 109753663, 109754536, 109755234, 109755856, 109756142, 109756143, 109756144, 109756145, 109756146, 109756816, 109757225, 109757548, 109757964, 109757965, 109757968, 109758518, 109759015, 109760045, 109760180, 109760182, 109760325, 109760336, 109760812, 109760965, 109761513, 109761514, 109761515, 109761516, 109761519, 109762983, 109762986, 109762989, 109763929, 109763930, 109764640, 109764641, 109764642, 109764643, 109765046, 109765070, 109765359, 109765360, 109765361, 109765362, 109765418, 109765591, 109765673, 109765675, 109766081, 109766166, 109766168, 109766170, 109766658, 109767300, 109767354, 109767355, 109767356, 109767357, 109767358, 109767545, 109768408, 109768466, 109769115, 109769281, 109769471, 109769474, 109769531, 109769546, 109770434, 109770808, 109770977, 109771033, 109771431, 109772463, 109772941, 109773028, 109773030, 109773050, 109773055, 109773166, 109773167, 109773170, 109773175, 109774015, 109774025, 109774026, 109774606, 109775162, 109775203, 109775247, 109775251, 109775312, 109775316, 109775440, 109775441, 109775580, 109775654, 109775663, 109776047, 109776052, 109776308, 109776309, 109776310, 109777133, 109777144, 109777440, 109777441, 109777480, 109777734, 109778226, 109778913, 109779097, 109779098, 109779099, 109779100, 109779111, 109779112, 109779607, 109779967, 109780200, 109780201, 109780873, 109781342, 109781644, 109781733, 109782569, 109783227, 109783790, 109784308, 109784333, 109784487, 109784696, 109784706, 109786327, 109786654, 109787483, 109787616, 123493342, 123494750, 123494755, 123497058, 141020561, 141021214, 141027758, 141027796, 141041532; peroxiredoxin 6: 109757966.
  5-O-Caffeoylshikimic acid <=> Caffeate. 5-O-Caffeoylshikimic acid + H2O <=> Caffeate + Shikimate (R10701, EC 3.1.1.-). Catalysed by caffeoylshikimate esterase: 109733564, 109743453, 109759954, 109767951, 109787623, 109787639.
  Coniferyl alcohol <=> Guaiacyl lignin (R02596, EC 1.11.1.7). Catalysed by peroxidase: 109732167, 109732170, 109732171, 109732175, 109732182, 109732184, 109732185, 109732442, 109732522, 109732865, 109733229, 109733839, 109735019, 109735344, 109735345, 109736533, 109736543, 109736544, 109736545, 109736587, 109736588, 109736835, 109737014, 109737931, 109737933, 109737934, 109737935, 109738022, 109738072, 109738131, 109738142, 109739222, 109739311, 109739314, 109739315, 109739516, 109739545, 109739993, 109740055, 109740214, 109740217, 109740224, 109740456, 109740466, 109740563, 109740665, 109740864, 109740867, 109742106, 109743486, 109743488, 109743490, 109745178, 109746385, 109747292, 109747293, 109747407, 109747435, 109747437, 109747439, 109747441, 109747442, 109747444, 109747575, 109747576, 109747577, 109747636, 109747983, 109748240, 109748241, 109748599, 109749149, 109749235, 109749578, 109749967, 109750245, 109750248, 109750249, 109750767, 109751238, 109751294, 109752808, 109752810, 109752811, 109753663, 109754536, 109755234, 109755856, 109756142, 109756143, 109756144, 109756145, 109756146, 109756816, 109757225, 109757548, 109757964, 109757965, 109757968, 109758518, 109759015, 109760045, 109760180, 109760182, 109760325, 109760336, 109760812, 109760965, 109761513, 109761514, 109761515, 109761516, 109761519, 109762983, 109762986, 109762989, 109763929, 109763930, 109764640, 109764641, 109764642, 109764643, 109765046, 109765070, 109765359, 109765360, 109765361, 109765362, 109765418, 109765591, 109765673, 109765675, 109766081, 109766166, 109766168, 109766170, 109766658, 109767300, 109767354, 109767355, 109767356, 109767357, 109767358, 109767545, 109768408, 109768466, 109769115, 109769281, 109769471, 109769474, 109769531, 109769546, 109770434, 109770808, 109770977, 109771033, 109771431, 109772463, 109772941, 109773028, 109773030, 109773050, 109773055, 109773166, 109773167, 109773170, 109773175, 109774015, 109774025, 109774026, 109774606, 109775162, 109775203, 109775247, 109775251, 109775312, 109775316, 109775440, 109775441, 109775580, 109775654, 109775663, 109776047, 109776052, 109776308, 109776309, 109776310, 109777133, 109777144, 109777440, 109777441, 109777480, 109777734, 109778226, 109778913, 109779097, 109779098, 109779099, 109779100, 109779111, 109779112, 109779607, 109779967, 109780200, 109780201, 109780873, 109781342, 109781644, 109781733, 109782569, 109783227, 109783790, 109784308, 109784333, 109784487, 109784696, 109784706, 109786327, 109786654, 109787483, 109787616, 123493342, 123494750, 123494755, 123497058, 141020561, 141021214, 141027758, 141027796, 141041532; peroxiredoxin 6: 109757966.
  Sinapyl alcohol <=> Syringyl lignin (R03919, EC 1.11.1.7). Catalysed by peroxidase: 109732167, 109732170, 109732171, 109732175, 109732182, 109732184, 109732185, 109732442, 109732522, 109732865, 109733229, 109733839, 109735019, 109735344, 109735345, 109736533, 109736543, 109736544, 109736545, 109736587, 109736588, 109736835, 109737014, 109737931, 109737933, 109737934, 109737935, 109738022, 109738072, 109738131, 109738142, 109739222, 109739311, 109739314, 109739315, 109739516, 109739545, 109739993, 109740055, 109740214, 109740217, 109740224, 109740456, 109740466, 109740563, 109740665, 109740864, 109740867, 109742106, 109743486, 109743488, 109743490, 109745178, 109746385, 109747292, 109747293, 109747407, 109747435, 109747437, 109747439, 109747441, 109747442, 109747444, 109747575, 109747576, 109747577, 109747636, 109747983, 109748240, 109748241, 109748599, 109749149, 109749235, 109749578, 109749967, 109750245, 109750248, 109750249, 109750767, 109751238, 109751294, 109752808, 109752810, 109752811, 109753663, 109754536, 109755234, 109755856, 109756142, 109756143, 109756144, 109756145, 109756146, 109756816, 109757225, 109757548, 109757964, 109757965, 109757968, 109758518, 109759015, 109760045, 109760180, 109760182, 109760325, 109760336, 109760812, 109760965, 109761513, 109761514, 109761515, 109761516, 109761519, 109762983, 109762986, 109762989, 109763929, 109763930, 109764640, 109764641, 109764642, 109764643, 109765046, 109765070, 109765359, 109765360, 109765361, 109765362, 109765418, 109765591, 109765673, 109765675, 109766081, 109766166, 109766168, 109766170, 109766658, 109767300, 109767354, 109767355, 109767356, 109767357, 109767358, 109767545, 109768408, 109768466, 109769115, 109769281, 109769471, 109769474, 109769531, 109769546, 109770434, 109770808, 109770977, 109771033, 109771431, 109772463, 109772941, 109773028, 109773030, 109773050, 109773055, 109773166, 109773167, 109773170, 109773175, 109774015, 109774025, 109774026, 109774606, 109775162, 109775203, 109775247, 109775251, 109775312, 109775316, 109775440, 109775441, 109775580, 109775654, 109775663, 109776047, 109776052, 109776308, 109776309, 109776310, 109777133, 109777144, 109777440, 109777441, 109777480, 109777734, 109778226, 109778913, 109779097, 109779098, 109779099, 109779100, 109779111, 109779112, 109779607, 109779967, 109780200, 109780201, 109780873, 109781342, 109781644, 109781733, 109782569, 109783227, 109783790, 109784308, 109784333, 109784487, 109784696, 109784706, 109786327, 109786654, 109787483, 109787616, 123493342, 123494750, 123494755, 123497058, 141020561, 141021214, 141027758, 141027796, 141041532; peroxiredoxin 6: 109757966.
  2,3-Bisphospho-D-glycerate <=> 2-Phospho-D-glycerate. 2,3-Bisphospho-D-glycerate + H2O <=> 2-Phospho-D-glycerate + Orthophosphate (R09532, EC 3.1.3.80). Catalysed by multiple inositol-polyphosphate phosphatase / 2,3-bisphosphoglycerate 3-phosphatase: 109744068.

The pathway described above: Metabolic pathways - Aegilops tauschii (wheat D)
KEGG pathway ats01100
